Nostoc-punctiforme (paromita98/RECONSTRUCTION-OF-GENOME-SCALE-METABOLIC-MODEL): 1,2-dichloroethane degradation
Organism: Nostoc punctiforme
5 reactions and 2 genes.

1. Acetaldehyde:NADP+ oxidoreductase, EC 1.2.1.5
   H2O + NADP + Acetaldehyde -> 2 H+ + NADPH + Acetate  (cytosol)
   Genes: NC_010628_1_1438406_1439881
   KEGG R00711; MetaNetX MNXR95750

2. 6-Oxohexanoate:NADP oxidoreductase, EC 1.2.1.63
   H2O + NADP + 6-Oxohexanoate <-> 2 H+ + NADPH + Adipate  (cytosol)
   Genes: NC_010628_1_1438451_1439875
   KEGG R05099; MetaNetX MNXR109317

3. Chloroacetic acid halidohydrolase, EC 3.8.1.3
   H2O + Chloroacetic acid <-> H+ + Glycolate + Cl-  (cytosol)
   KEGG R05287; MetaNetX MNXR109458

4. rxn02050, EC 3.8.1.3
   H+ + Glycolate + F- <-> H2O + HFA  (cytosol)
   KEGG R02857; MetaNetX MNXR107779

5. Haloacetate halidohydrolase, EC 3.8.1.3
   H2O + Haloacetate <-> H+ + Glycolate + Halide  (cytosol)
   MetaNetX MNXR107447

Genes: NC_010628_1_1438406_1439881, NC_010628_1_1438451_1439875